Fatty acid synthesis in Acinetobacter lwoffii NIPH 715
Subsystem of AGORA2 Acinetobacter lwoffii NIPH 715, a genome-scale metabolic model of Acinetobacter lwoffii NIPH 715, version 2.01. It holds 136 reactions and 35 genes.

1. 10-methyl-trans-undec-2-enoyl-ACPNAD+ oxidoreductase (A-specific) (EAR10M11x), EC 1.3.1.9
   10-methyl-trans-undec-2-enoyl-ACP + H+ + NADH -> 10-methyl-undecanoyl-ACP + NAD+  (cytosol)
   Genes: F980_RS14810

2. 10-methyl-undecanoyl-ACPmalonyl-[acyl-carrier-protein] C-acyltransferase (decarboxylating) (3OAS10M11), EC 2.3.1.41
   10-methyl-undecanoyl-ACP + H+ + Malonyl-[acyl-carrier protein] -> 12-methyl-3-oxo-tridecanoyl-ACP + acyl carrier protein + CO2  (cytosol)
   Genes: unknown gene and F980_RS09675

3. 12-methyl-3-oxo-tridecanoyl-ACPNADP+ oxidoreductase (3OAR12M13), EC 1.1.1.100
   12-methyl-3-oxo-tridecanoyl-ACP + H+ + NADPH <-> 12-methyl-3-hydroxy-tridecanoyl-ACP + NADP+  (cytosol)
   Genes: F980_RS07475 or F980_RS06140 or F980_RS05745 or F980_RS07010 or F980_RS14600 or F980_RS13300 or F980_RS09310

4. Fatty-acyl-ACP synthase (n-C14:0ACP), reversed (FAS140ACPrev)
   acyl carrier protein + CO2 + H2O + Myristoyl-ACP (n-C14:0ACP) + 2 NADP+ -> Dodecanoyl-ACP (n-C12:0ACP) + 3 H+ + Malonyl-[acyl-carrier protein] + 2 NADPH  (cytosol)

5. 3-oxoacyl-[acyl-carrier-protein] synthase (n-C14:0) (3OAS140), EC 2.3.1.41
   Dodecanoyl-ACP (n-C12:0ACP) + H+ + Malonyl-[acyl-carrier protein] -> 3-Oxotetradecanoyl-[acyl-carrier protein] + acyl carrier protein + CO2  (cytosol)
   Genes: (F980_RS09675 and unknown gene) or F980_RS06965

6. 3-oxoacyl-[acyl-carrier-protein] reductase (n-C14:0) (3OAR140), EC 1.1.1.100
   3-Oxotetradecanoyl-[acyl-carrier protein] + H+ + NADPH <-> (R)-3-Hydroxytetradecanoyl-[acyl-carrier protein] + NADP+  (cytosol)
   Genes: F980_RS06140 or F980_RS07475 or F980_RS05745 or F980_RS14600 or F980_RS07010 or F980_RS13300 or F980_RS09310

7. 3-hydroxyacyl-[acyl-carrier-protein] dehydratase (n-C14:0) (3HAD140), EC 4.2.1.59
   (R)-3-Hydroxytetradecanoyl-[acyl-carrier protein] -> H2O + trans-Tetradec-2-enoyl-[acyl-carrier protein]  (cytosol)

8. enoyl-[acyl-carrier-protein] reductase (NADH) (n-C14:0) (EAR140x), EC 1.3.1.9
   H+ + NADH + trans-Tetradec-2-enoyl-[acyl-carrier protein] -> Myristoyl-ACP (n-C14:0ACP) + NAD+  (cytosol)
   Genes: F980_RS14810

9. 3-oxoacyl-[acyl-carrier-protein] synthase (n-C16:0) (3OAS160), EC 2.3.1.41
   H+ + Malonyl-[acyl-carrier protein] + Myristoyl-ACP (n-C14:0ACP) -> 3-Oxohexadecanoyl-[acyl-carrier protein] + acyl carrier protein + CO2  (cytosol)
   Genes: (unknown gene and F980_RS09675) or F980_RS06965

10. 3-oxoacyl-[acyl-carrier-protein] reductase (n-C16:0) (3OAR160), EC 1.1.1.100
   3-Oxohexadecanoyl-[acyl-carrier protein] + H+ + NADPH <-> R-3-hydroxypalmitoyl-[acyl-carrier protein] + NADP+  (cytosol)
   Genes: F980_RS13300 or F980_RS14600 or F980_RS07010 or F980_RS09310 or F980_RS06140 or F980_RS07475 or F980_RS05745

11. 3-oxoacyl-[acyl-carrier-protein] synthase (n-C10:0) (3OAS100), EC 2.3.1.41
   H+ + Malonyl-[acyl-carrier protein] + Octanoyl-ACP (n-C8:0ACP) -> 3-Oxodecanoyl-[acyl-carrier protein] + acyl carrier protein + CO2  (cytosol)
   Genes: (F980_RS09675 and unknown gene) or F980_RS06965

12. 3-oxoacyl-[acyl-carrier-protein] reductase (n-C10:0) (3OAR100), EC 1.1.1.100
   3-Oxodecanoyl-[acyl-carrier protein] + H+ + NADPH <-> (R)-3-Hydroxydecanoyl-[acyl-carrier protein] + NADP+  (cytosol)
   Genes: F980_RS09310 or F980_RS07010 or F980_RS14600 or F980_RS13300 or F980_RS05745 or F980_RS07475 or F980_RS06140

13. 3-hydroxyacyl-[acyl-carrier-protein] dehydratase (n-C10:0) (3HAD100), EC 4.2.1.59
   (R)-3-Hydroxydecanoyl-[acyl-carrier protein] -> H2O + trans-Dec-2-enoyl-[acyl-carrier protein]  (cytosol)

14. enoyl-[acyl-carrier-protein] reductase (NADH) (n-C10:0) (EAR100x), EC 1.3.1.9
   H+ + NADH + trans-Dec-2-enoyl-[acyl-carrier protein] -> Decanoyl-ACP (n-C10:0ACP) + NAD+  (cytosol)
   Genes: F980_RS14810

15. 3-oxoacyl-[acyl-carrier-protein] synthase (n-C12:0) (3OAS120), EC 2.3.1.41
   Decanoyl-ACP (n-C10:0ACP) + H+ + Malonyl-[acyl-carrier protein] -> 3-Oxododecanoyl-[acyl-carrier protein] + acyl carrier protein + CO2  (cytosol)
   Genes: (F980_RS09675 and unknown gene) or F980_RS06965

16. 3-oxoacyl-[acyl-carrier-protein] reductase (n-C12:0) (3OAR120), EC 1.1.1.100
   3-Oxododecanoyl-[acyl-carrier protein] + H+ + NADPH <-> (R)-3-Hydroxydodecanoyl-[acyl-carrier protein] + NADP+  (cytosol)
   Genes: F980_RS06140 or F980_RS07475 or F980_RS05745 or F980_RS07010 or F980_RS14600 or F980_RS13300 or F980_RS09310

17. 3-hydroxyacyl-[acyl-carrier-protein] dehydratase (n-C12:0) (3HAD120), EC 4.2.1.59
   (R)-3-Hydroxydodecanoyl-[acyl-carrier protein] -> H2O + trans-Dodec-2-enoyl-[acyl-carrier protein]  (cytosol)

18. enoyl-[acyl-carrier-protein] reductase (NADH) (n-C12:0) (EAR120x), EC 1.3.1.9
   H+ + NADH + trans-Dodec-2-enoyl-[acyl-carrier protein] -> Dodecanoyl-ACP (n-C12:0ACP) + NAD+  (cytosol)
   Genes: F980_RS14810

19. 10-methyl-dodecanoyl-ACPmalonyl-[acyl-carrier-protein] C-acyltransferase (decarboxylating) (3OAS10M12), EC 2.3.1.41
   10-methyl-dodecanoyl-ACP + H+ + Malonyl-[acyl-carrier protein] -> 12-methyl-3-oxo-tetra-decanoyl-ACP + acyl carrier protein + CO2  (cytosol)
   Genes: F980_RS09675 and unknown gene

20. 12-methyl-3-oxo-tetra-decanoyl-ACPNADP+ oxidoreductase (3OAR12M14), EC 1.1.1.100
   12-methyl-3-oxo-tetra-decanoyl-ACP + H+ + NADPH <-> 12-methyl-3-hydroxy-tetra-decanoyl-ACP + NADP+  (cytosol)
   Genes: F980_RS14600 or F980_RS13300 or F980_RS07010 or F980_RS09310 or F980_RS06140 or F980_RS07475 or F980_RS05745

21. 12-methyl-3-hydroxy-tetra-decanoyl-ACP hydro-lyase (3HAD12M14), EC 4.2.1.59
   12-methyl-3-hydroxy-tetra-decanoyl-ACP -> 12-methyl-trans-tetra-dec-2-enoyl-ACP + H2O  (cytosol)

22. 12-methyl-trans-tetra-dec-2-enoyl-ACPNAD+ oxidoreductase (A-specific) (EAR12M14x), EC 1.3.1.9
   12-methyl-trans-tetra-dec-2-enoyl-ACP + H+ + NADH -> 12-methyl-tetra-decanoyl-ACP + NAD+  (cytosol)
   Genes: F980_RS14810

23. 12-methyl-tetra-decanoyl-ACPmalonyl-[acyl-carrier-protein] C-acyltransferase (decarboxylating) (3OAS12M14), EC 2.3.1.41
   12-methyl-tetra-decanoyl-ACP + H+ + Malonyl-[acyl-carrier protein] -> 14-methyl-3-oxo-hexa-decanoyl-ACP + acyl carrier protein + CO2  (cytosol)
   Genes: unknown gene and F980_RS09675

24. 14-methyl-3-oxo-hexa-decanoyl-ACPNADP+ oxidoreductase (3OAR14M16), EC 1.1.1.100
   14-methyl-3-oxo-hexa-decanoyl-ACP + H+ + NADPH <-> 14-methyl-3-hydroxy-hexa-decanoyl-ACP + NADP+  (cytosol)
   Genes: F980_RS06140 or F980_RS07475 or F980_RS05745 or F980_RS14600 or F980_RS13300 or F980_RS07010 or F980_RS09310

25. 14-methyl-3-hydroxy-hexa-decanoyl-ACP hydro-lyase (3HAD14M16), EC 4.2.1.59
   14-methyl-3-hydroxy-hexa-decanoyl-ACP -> 14-methyl-trans-hexa-dec-2-enoyl-ACP + H2O  (cytosol)

26. 14-methyl-trans-hexa-dec-2-enoyl-ACPNAD+ oxidoreductase (A-specific) (EAR14M16x), EC 1.3.1.9
   14-methyl-trans-hexa-dec-2-enoyl-ACP + H+ + NADH -> 14-methyl-hexa-decanoyl-ACP + NAD+  (cytosol)
   Genes: F980_RS14810

27. 11-methyl-dodecanoyl-ACPmalonyl-[acyl-carrier-protein] C-acyltransferase (decarboxylating) (3OAS11M12), EC 2.3.1.41
   11-methyl-dodecanoyl-ACP + H+ + Malonyl-[acyl-carrier protein] -> 13-methyl-3-oxo-tetra-decanoyl-ACP + acyl carrier protein + CO2  (cytosol)
   Genes: F980_RS09675 and unknown gene

28. 13-methyl-3-oxo-tetra-decanoyl-ACPNADP+ oxidoreductase (3OAR13M14), EC 1.1.1.100
   13-methyl-3-oxo-tetra-decanoyl-ACP + H+ + NADPH <-> 13-methyl-3-hydroxy-tetra-decanoyl-ACP + NADP+  (cytosol)
   Genes: F980_RS09310 or F980_RS14600 or F980_RS07010 or F980_RS13300 or F980_RS05745 or F980_RS07475 or F980_RS06140

29. 13-methyl-3-hydroxy-tetra-decanoyl-ACP hydro-lyase (3HAD13M14), EC 4.2.1.59
   13-methyl-3-hydroxy-tetra-decanoyl-ACP -> 13-methyl-trans-tetra-dec-2-enoyl-ACP + H2O  (cytosol)

30. 13-methyl-trans-tetra-dec-2-enoyl-ACPNAD+ oxidoreductase (A-specific) (EAR13M14x), EC 1.3.1.9
   13-methyl-trans-tetra-dec-2-enoyl-ACP + H+ + NADH -> 13-methyl-tetra-decanoyl-ACP + NAD+  (cytosol)
   Genes: F980_RS14810

31. 13-methyl-tetra-decanoyl-ACPmalonyl-[acyl-carrier-protein] C-acyltransferase (decarboxylating) (3OAS13M14), EC 2.3.1.41
   13-methyl-tetra-decanoyl-ACP + H+ + Malonyl-[acyl-carrier protein] -> 15-methyl-3-oxo-hexa-decanoyl-ACP + acyl carrier protein + CO2  (cytosol)
   Genes: unknown gene and F980_RS09675

32. 15-methyl-3-oxo-hexa-decanoyl-ACPNADP+ oxidoreductase (3OAR15M16), EC 1.1.1.100
   15-methyl-3-oxo-hexa-decanoyl-ACP + H+ + NADPH <-> 15-methyl-3-hydroxy-hexa-decanoyl-ACP + NADP+  (cytosol)
   Genes: F980_RS09310 or F980_RS14600 or F980_RS13300 or F980_RS07010 or F980_RS05745 or F980_RS06140 or F980_RS07475

33. 15-methyl-3-hydroxy-hexa-decanoyl-ACP hydro-lyase (3HAD15M16), EC 4.2.1.59
   15-methyl-3-hydroxy-hexa-decanoyl-ACP -> 15-methyl-trans-hexa-dec-2-enoyl-ACP + H2O  (cytosol)

34. 15-methyl-trans-hexa-dec-2-enoyl-ACPNAD+ oxidoreductase (A-specific) (EAR15M16x), EC 1.3.1.9
   15-methyl-trans-hexa-dec-2-enoyl-ACP + H+ + NADH -> 15-methyl-hexa-decanoyl-ACP + NAD+  (cytosol)
   Genes: F980_RS14810

35. 12-methyl-tridecanoyl-ACPmalonyl-[acyl-carrier-protein] C-acyltransferase (decarboxylating) (3OAS12M13), EC 2.3.1.41
   12-methyl-tridecanoyl-ACP + H+ + Malonyl-[acyl-carrier protein] -> 14-methyl-3-oxo-pentadecanoyl-ACP + acyl carrier protein + CO2  (cytosol)
   Genes: unknown gene and F980_RS09675

36. 14-methyl-3-oxo-pentadecanoyl-ACPNADP+ oxidoreductase (3OAR14M15), EC 1.1.1.100
   14-methyl-3-oxo-pentadecanoyl-ACP + H+ + NADPH <-> 14-methyl-3-hydroxy-pentadecanoyl-ACP + NADP+  (cytosol)
   Genes: F980_RS07010 or F980_RS14600 or F980_RS13300 or F980_RS09310 or F980_RS06140 or F980_RS07475 or F980_RS05745

37. 3-oxoacyl-[acyl-carrier-protein] synthase (n-C18:0) (3OAS180), EC 2.3.1.41
   H+ + Malonyl-[acyl-carrier protein] + Palmitoyl-ACP (n-C16:0ACP) -> 3-Oxooctadecanoyl-[acyl-carrier protein] + acyl carrier protein + CO2  (cytosol)
   Genes: unknown gene and F980_RS09675

38. 3-oxoacyl-[acyl-carrier-protein] reductase (n-C18:0) (3OAR180), EC 1.1.1.100
   3-Oxooctadecanoyl-[acyl-carrier protein] + H+ + NADPH <-> (R)-3-Hydroxyoctadecanoyl-[acyl-carrier protein] + NADP+  (cytosol)
   Genes: F980_RS05745 or F980_RS06140 or F980_RS07475 or F980_RS09310 or F980_RS14600 or F980_RS07010 or F980_RS13300

39. 3-hydroxyacyl-[acyl-carrier-protein] dehydratase (n-C18:0) (3HAD180), EC 4.2.1.59
   (R)-3-Hydroxyoctadecanoyl-[acyl-carrier protein] -> H2O + trans-octadec-2-enoyl-[acyl-carrier protein]  (cytosol)

40. enoyl-[acyl-carrier-protein] reductase (NADH) (n-C18:0) (EAR180x), EC 1.3.1.9
   H+ + NADH + trans-octadec-2-enoyl-[acyl-carrier protein] -> NAD+ + Octadecanoyl-ACP (n-C18:0ACP)  (cytosol)
   Genes: F980_RS14810

41. 2-methylpropionyl-ACPmalonyl-[acyl-carrier-protein] C-acyltransferase (decarboxylating) (3OAS2M3), EC 2.3.1.41
   2-methylpropionyl-ACP,isobutyryl-ACP + H+ + Malonyl-[acyl-carrier protein] -> 4-methyl-3-oxo-pentanoyl-ACP + acyl carrier protein + CO2  (cytosol)
   Genes: F980_RS09675 and unknown gene

42. 4-methyl-3-oxo-pentanoyl-ACPNADP+ oxidoreductase (3OAR4M5), EC 1.1.1.100
   4-methyl-3-oxo-pentanoyl-ACP + H+ + NADPH <-> 4-methyl-3-hydroxy-pentanoyl-ACP + NADP+  (cytosol)
   Genes: F980_RS05745 or F980_RS06140 or F980_RS07475 or F980_RS09310 or F980_RS14600 or F980_RS07010 or F980_RS13300

43. 3-methylbutanoyl-ACPmalonyl-[acyl-carrier-protein] C-acyltransferase (decarboxylating) (3OAS3M4), EC 2.3.1.41
   3-methylbutanoyl-ACP,isovaleryl-ACP + H+ + Malonyl-[acyl-carrier protein] -> 5-methyl-3-oxo-hexanoyl-ACP + acyl carrier protein + CO2  (cytosol)
   Genes: F980_RS09675 and unknown gene

44. 5-methyl-3-oxo-hexanoyl-ACPNADP+ oxidoreductase (3OAR5M6), EC 1.1.1.100
   5-methyl-3-oxo-hexanoyl-ACP + H+ + NADPH <-> 5-methyl-3-hydroxy-hexanoyl-ACP + NADP+  (cytosol)
   Genes: F980_RS14600 or F980_RS13300 or F980_RS07010 or F980_RS09310 or F980_RS06140 or F980_RS07475 or F980_RS05745

45. 5-methyl-3-hydroxy-hexanoyl-ACP hydro-lyase (3HAD5M6), EC 4.2.1.59
   5-methyl-3-hydroxy-hexanoyl-ACP -> 5-methyl-trans-hex-2-enoyl-ACP + H2O  (cytosol)

46. 5-methyl-trans-hex-2-enoyl-ACPNAD+ oxidoreductase (A-specific) (EAR5M6x), EC 1.3.1.9
   5-methyl-trans-hex-2-enoyl-ACP + H+ + NADH -> 5-methyl-hexanoyl-ACP + NAD+  (cytosol)
   Genes: F980_RS14810

47. 5-methyl-hexanoyl-ACPmalonyl-[acyl-carrier-protein] C-acyltransferase (decarboxylating) (3OAS5M6), EC 2.3.1.41
   5-methyl-hexanoyl-ACP + H+ + Malonyl-[acyl-carrier protein] -> 7-methyl-3-oxo-octanoyl-ACP + acyl carrier protein + CO2  (cytosol)
   Genes: unknown gene and F980_RS09675

48. 7-methyl-3-oxo-octanoyl-ACPNADP+ oxidoreductase (3OAR7M8), EC 1.1.1.100
   7-methyl-3-oxo-octanoyl-ACP + H+ + NADPH <-> 7-methyl-3-hydroxy-octanoyl-ACP + NADP+  (cytosol)
   Genes: F980_RS14600 or F980_RS07010 or F980_RS13300 or F980_RS09310 or F980_RS06140 or F980_RS07475 or F980_RS05745

49. 7-methyl-3-hydroxy-octanoyl-ACP hydro-lyase (3HAD7M8), EC 4.2.1.59
   7-methyl-3-hydroxy-octanoyl-ACP -> 7-methyl-trans-oct-2-enoyl-ACP + H2O  (cytosol)

50. 7-methyl-trans-oct-2-enoyl-ACPNAD+ oxidoreductase (A-specific) (EAR7M8x), EC 1.3.1.9
   7-methyl-trans-oct-2-enoyl-ACP + H+ + NADH -> 7-methyl-octanoyl-ACP + NAD+  (cytosol)
   Genes: F980_RS14810

51. 7-methyl-octanoyl-ACPmalonyl-[acyl-carrier-protein] C-acyltransferase (decarboxylating) (3OAS7M8), EC 2.3.1.41
   7-methyl-octanoyl-ACP + H+ + Malonyl-[acyl-carrier protein] -> 9-methyl-3-oxo-decanoyl-ACP + acyl carrier protein + CO2  (cytosol)
   Genes: unknown gene and F980_RS09675

52. 9-methyl-3-oxo-decanoyl-ACPNADP+ oxidoreductase (3OAR9M10), EC 1.1.1.100
   9-methyl-3-oxo-decanoyl-ACP + H+ + NADPH <-> 9-methyl-3-hydroxy-decanoyl-ACP + NADP+  (cytosol)
   Genes: F980_RS13300 or F980_RS14600 or F980_RS07010 or F980_RS09310 or F980_RS06140 or F980_RS07475 or F980_RS05745

53. 9-methyl-3-hydroxy-decanoyl-ACP hydro-lyase (3HAD9M10), EC 4.2.1.59
   9-methyl-3-hydroxy-decanoyl-ACP -> 9-methyl-trans-dec-2-enoyl-ACP + H2O  (cytosol)

54. 9-methyl-trans-dec-2-enoyl-ACPNAD+ oxidoreductase (A-specific) (EAR9M10x), EC 1.3.1.9
   9-methyl-trans-dec-2-enoyl-ACP + H+ + NADH -> 9-methyl-decanoyl-ACP + NAD+  (cytosol)
   Genes: F980_RS14810

55. 9-methyl-decanoyl-ACPmalonyl-[acyl-carrier-protein] C-acyltransferase (decarboxylating) (3OAS9M10), EC 2.3.1.41
   9-methyl-decanoyl-ACP + H+ + Malonyl-[acyl-carrier protein] -> 11-methyl-3-oxo-dodecanoyl-ACP + acyl carrier protein + CO2  (cytosol)
   Genes: F980_RS09675 and unknown gene

56. 11-methyl-3-oxo-dodecanoyl-ACPNADP+ oxidoreductase (3OAR11M12), EC 1.1.1.100
   11-methyl-3-oxo-dodecanoyl-ACP + H+ + NADPH <-> 11-methyl-3-hydroxy-dodecanoyl-ACP + NADP+  (cytosol)
   Genes: F980_RS09310 or F980_RS14600 or F980_RS13300 or F980_RS07010 or F980_RS05745 or F980_RS07475 or F980_RS06140

57. 11-methyl-3-hydroxy-dodecanoyl-ACP hydro-lyase (3HAD11M12), EC 4.2.1.59
   11-methyl-3-hydroxy-dodecanoyl-ACP -> 11-methyl-trans-dodec-2-enoyl-ACP + H2O  (cytosol)

58. 11-methyl-trans-dodec-2-enoyl-ACPNAD+ oxidoreductase (A-specific) (EAR11M12x), EC 1.3.1.9
   11-methyl-trans-dodec-2-enoyl-ACP + H+ + NADH -> 11-methyl-dodecanoyl-ACP + NAD+  (cytosol)
   Genes: F980_RS14810

59. 4-methyl-3-oxo-hexanoyl-ACPmalonyl-[acyl-carrier-protein] C-acyltransferase (decarboxylating) (3OAS4M3O6), EC 2.3.1.41
   2-methylbutanoyl-ACP,2-methylbutyryl-ACP + H+ + Malonyl-[acyl-carrier protein] -> 4-methyl-3-oxo-hexanoyl-ACP + acyl carrier protein + CO2  (cytosol)
   Genes: unknown gene and F980_RS09675

60. 4-methyl-3-oxo-hexanoyl-ACPNADP+ oxidoreductase (3OAR4M6), EC 1.1.1.100
   4-methyl-3-oxo-hexanoyl-ACP + H+ + NADPH <-> 4-methyl-3-hydroxy-hexanoyl-ACP + NADP+  (cytosol)
   Genes: F980_RS07475 or F980_RS06140 or F980_RS05745 or F980_RS14600 or F980_RS07010 or F980_RS13300 or F980_RS09310

61. 4-methyl-3-hydroxy-hexanoyl-ACP hydro-lyase (3HAD4M6), EC 4.2.1.59
   4-methyl-3-hydroxy-hexanoyl-ACP -> 4-methyl-trans-hex-2-enoyl-ACP + H2O  (cytosol)

62. 4-methyl-trans-hex-2-enoyl-ACPNAD+ oxidoreductase (A-specific) (EAR4M6x), EC 1.3.1.9
   4-methyl-trans-hex-2-enoyl-ACP + H+ + NADH -> 4-methyl-hexanoyl-ACP + NAD+  (cytosol)
   Genes: F980_RS14810

63. 4-methyl-hexanoyl-ACPmalonyl-[acyl-carrier-protein] C-acyltransferase (decarboxylating) (3OAS4M6), EC 2.3.1.41
   4-methyl-hexanoyl-ACP + H+ + Malonyl-[acyl-carrier protein] -> 6-methyl-3-oxo-octanoyl-ACP + acyl carrier protein + CO2  (cytosol)
   Genes: unknown gene and F980_RS09675

64. 6-methyl-3-oxo-octanoyl-ACPNADP+ oxidoreductase (3OAR6M8), EC 1.1.1.100
   6-methyl-3-oxo-octanoyl-ACP + H+ + NADPH <-> 6-methyl-3-hydroxy-octanoyl-ACP + NADP+  (cytosol)
   Genes: F980_RS09310 or F980_RS07010 or F980_RS14600 or F980_RS13300 or F980_RS05745 or F980_RS07475 or F980_RS06140

65. 6-methyl-3-hydroxy-octanoyl-ACP hydro-lyase (3HAD6M8), EC 4.2.1.59
   6-methyl-3-hydroxy-octanoyl-ACP -> 6-methyl-trans-oct-2-enoyl-ACP + H2O  (cytosol)

66. 6-methyl-trans-oct-2-enoyl-ACPNAD+ oxidoreductase (A-specific) (EAR6M8x), EC 1.3.1.9
   6-methyl-trans-oct-2-enoyl-ACP + H+ + NADH -> 6-methyl-octanoyl-ACP + NAD+  (cytosol)
   Genes: F980_RS14810

67. 6-methyl-octanoyl-ACPmalonyl-[acyl-carrier-protein] C-acyltransferase (decarboxylating) (3OAS6M8), EC 2.3.1.41
   6-methyl-octanoyl-ACP + H+ + Malonyl-[acyl-carrier protein] -> 8-methyl-3-oxo-decanoyl-ACP + acyl carrier protein + CO2  (cytosol)
   Genes: F980_RS09675 and unknown gene

68. 8-methyl-3-oxo-decanoyl-ACPNADP+ oxidoreductase (3OAR8M10), EC 1.1.1.100
   8-methyl-3-oxo-decanoyl-ACP + H+ + NADPH <-> 8-methyl-3-hydroxy-decanoyl-ACP + NADP+  (cytosol)
   Genes: F980_RS14600 or F980_RS07010 or F980_RS13300 or F980_RS09310 or F980_RS06140 or F980_RS07475 or F980_RS05745

69. 8-methyl-3-hydroxy-decanoyl-ACP hydro-lyase (3HAD8M10), EC 4.2.1.59
   8-methyl-3-hydroxy-decanoyl-ACP -> 8-methyl-trans-dec-2-enoyl-ACP + H2O  (cytosol)

70. 8-methyl-trans-dec-2-enoyl-ACPNAD+ oxidoreductase (A-specific) (EAR8M10x), EC 1.3.1.9
   8-methyl-trans-dec-2-enoyl-ACP + H+ + NADH -> 8-methyl-decanoyl-ACP + NAD+  (cytosol)
   Genes: F980_RS14810

71. 8-methyl-decanoyl-ACPmalonyl-[acyl-carrier-protein] C-acyltransferase (decarboxylating) (3OAS8M10), EC 2.3.1.41
   8-methyl-decanoyl-ACP + H+ + Malonyl-[acyl-carrier protein] -> 10-methyl-3-oxo-dodecanoyl-ACP + acyl carrier protein + CO2  (cytosol)
   Genes: unknown gene and F980_RS09675

72. 10-methyl-3-oxo-dodecanoyl-ACPNADP+ oxidoreductase (3OAR10M12), EC 1.1.1.100
   10-methyl-3-oxo-dodecanoyl-ACP + H+ + NADPH <-> 10-methyl-3-hydroxy-dodecanoyl-ACP + NADP+  (cytosol)
   Genes: F980_RS06140 or F980_RS07475 or F980_RS05745 or F980_RS14600 or F980_RS13300 or F980_RS07010 or F980_RS09310

73. 10-methyl-3-hydroxy-dodecanoyl-ACP hydro-lyase (3HAD10M12), EC 4.2.1.59
   10-methyl-3-hydroxy-dodecanoyl-ACP -> 10-methyl-trans-dodec-2-enoyl-ACP + H2O  (cytosol)

74. 10-methyl-trans-dodec-2-enoyl-ACPNAD+ oxidoreductase (A-specific) (EAR10M12x), EC 1.3.1.9
   10-methyl-trans-dodec-2-enoyl-ACP + H+ + NADH -> 10-methyl-dodecanoyl-ACP + NAD+  (cytosol)
   Genes: F980_RS14810

75. 4-methyl-pentanoyl-ACPmalonyl-[acyl-carrier-protein] C-acyltransferase (decarboxylating) (3OAS4M5), EC 2.3.1.41
   4-methyl-pentanoyl-ACP + H+ + Malonyl-[acyl-carrier protein] -> 6-methyl-3-oxo-heptanoyl-ACP + acyl carrier protein + CO2  (cytosol)
   Genes: unknown gene and F980_RS09675

76. 6-methyl-3-oxo-heptanoyl-ACPNADP+ oxidoreductase (3OAR6M7), EC 1.1.1.100
   6-methyl-3-oxo-heptanoyl-ACP + H+ + NADPH <-> 6-methyl-3-hydroxy-heptanoyl-ACP + NADP+  (cytosol)
   Genes: F980_RS09310 or F980_RS14600 or F980_RS07010 or F980_RS13300 or F980_RS05745 or F980_RS06140 or F980_RS07475

77. 3-oxoacyl-[acyl-carrier-protein] synthase (n-C6:0) (3OAS60), EC 2.3.1.41
   Butyryl-ACP (n-C4:0ACP) + H+ + Malonyl-[acyl-carrier protein] -> 3-Oxohexanoyl-[acyl-carrier protein] + acyl carrier protein + CO2  (cytosol)
   Genes: (unknown gene and F980_RS09675) or F980_RS06965

78. 3-oxoacyl-[acyl-carrier-protein] reductase (n-C6:0) (3OAR60), EC 1.1.1.100
   3-Oxohexanoyl-[acyl-carrier protein] + H+ + NADPH <-> (R)-3-Hydroxyhexanoyl-[acyl-carrier protein] + NADP+  (cytosol)
   Genes: F980_RS06140 or F980_RS07475 or F980_RS05745 or F980_RS07010 or F980_RS14600 or F980_RS13300 or F980_RS09310

79. 3-hydroxyacyl-[acyl-carrier-protein] dehydratase (n-C6:0) (3HAD60), EC 4.2.1.59
   (R)-3-Hydroxyhexanoyl-[acyl-carrier protein] -> H2O + trans-Hex-2-enoyl-[acyl-carrier protein]  (cytosol)

80. enoyl-[acyl-carrier-protein] reductase (NADH) (n-C6:0) (EAR60x), EC 1.3.1.9
   H+ + NADH + trans-Hex-2-enoyl-[acyl-carrier protein] -> Hexanoyl-ACP (n-C6:0ACP) + NAD+  (cytosol)
   Genes: F980_RS14810

81. 3-oxoacyl-[acyl-carrier-protein] synthase (n-C8:0) (3OAS80), EC 2.3.1.41
   H+ + Hexanoyl-ACP (n-C6:0ACP) + Malonyl-[acyl-carrier protein] -> 3-Oxooctanoyl-[acyl-carrier protein] + acyl carrier protein + CO2  (cytosol)
   Genes: (unknown gene and F980_RS09675) or F980_RS06965

82. 3-oxoacyl-[acyl-carrier-protein] reductase (n-C8:0) (3OAR80), EC 1.1.1.100
   3-Oxooctanoyl-[acyl-carrier protein] + H+ + NADPH <-> (R)-3-Hydroxyoctanoyl-[acyl-carrier protein] + NADP+  (cytosol)
   Genes: F980_RS07010 or F980_RS14600 or F980_RS13300 or F980_RS09310 or F980_RS07475 or F980_RS06140 or F980_RS05745

83. 3-hydroxyacyl-[acyl-carrier-protein] dehydratase (n-C8:0) (3HAD80), EC 4.2.1.59
   (R)-3-Hydroxyoctanoyl-[acyl-carrier protein] -> H2O + trans-Oct-2-enoyl-[acyl-carrier protein]  (cytosol)

84. enoyl-[acyl-carrier-protein] reductase (NADH) (n-C8:0) (EAR80x), EC 1.3.1.9
   H+ + NADH + trans-Oct-2-enoyl-[acyl-carrier protein] -> NAD+ + Octanoyl-ACP (n-C8:0ACP)  (cytosol)
   Genes: F980_RS14810

85. 6-methyl-heptanoyl-ACPmalonyl-[acyl-carrier-protein] C-acyltransferase (decarboxylating) (3OAS6M7), EC 2.3.1.41
   6-methyl-heptanoyl-ACP + H+ + Malonyl-[acyl-carrier protein] -> 8-methyl-3-oxo-nonanoyl-ACP + acyl carrier protein + CO2  (cytosol)
   Genes: F980_RS09675 and unknown gene

86. 8-methyl-3-oxo-nonanoyl-ACPNADP+ oxidoreductase (3OAR8M9), EC 1.1.1.100
   8-methyl-3-oxo-nonanoyl-ACP + H+ + NADPH <-> 8-methyl-3-hydroxy-nonanoyl-ACP + NADP+  (cytosol)
   Genes: F980_RS13300 or F980_RS14600 or F980_RS07010 or F980_RS09310 or F980_RS06140 or F980_RS07475 or F980_RS05745

87. 8-methyl-nonanoyl-ACPmalonyl-[acyl-carrier-protein] C-acyltransferase (decarboxylating) (3OAS8M9), EC 2.3.1.41
   8-methyl-nonanoyl-ACP + H+ + Malonyl-[acyl-carrier protein] -> 10-methyl-3-oxo-undecanoyl-ACP + acyl carrier protein + CO2  (cytosol)
   Genes: F980_RS09675 and unknown gene

88. 10-methyl-3-oxo-undecanoyl-ACPNADP+ oxidoreductase (3OAR10M11), EC 1.1.1.100
   10-methyl-3-oxo-undecanoyl-ACP + H+ + NADPH <-> 10-methyl-3-hydroxy-undecanoyl-ACP + NADP+  (cytosol)
   Genes: F980_RS07010 or F980_RS14600 or F980_RS13300 or F980_RS09310 or F980_RS07475 or F980_RS06140 or F980_RS05745

89. beta-ketoacyl-ACP synthase (KAS14), EC 2.3.1.41
   Acetyl-ACP + H+ + Malonyl-[acyl-carrier protein] -> acyl carrier protein + Acetoacetyl-ACP + CO2  (cytosol)
   Genes: (unknown gene and F980_RS09675) or F980_RS06965

90. 3-oxoacyl-[acyl-carrier-protein] reductase (n-C4:0) (3OAR40), EC 1.1.1.100
   Acetoacetyl-ACP + H+ + NADPH <-> (3R)-3-Hydroxyacyl-[acyl-carrier protein] + NADP+  (cytosol)
   Genes: F980_RS05745 or F980_RS07475 or F980_RS06140 or F980_RS09310 or F980_RS07010 or F980_RS14600 or F980_RS13300

91. 3-hydroxyacyl-[acyl-carrier-protein] dehydratase (n-C4:0) (3HAD40), EC 4.2.1.59
   (3R)-3-Hydroxyacyl-[acyl-carrier protein] -> But-2-enoyl-[acyl-carrier protein] + H2O  (cytosol)

92. enoyl-[acyl-carrier-protein] reductase (NADH) (n-C4:0) (EAR40x), EC 1.3.1.9
   But-2-enoyl-[acyl-carrier protein] + H+ + NADH -> Butyryl-ACP (n-C4:0ACP) + NAD+  (cytosol)
   Genes: F980_RS14810

93. 12-methyl-trans-tridec-2-enoyl-ACPNAD+ oxidoreductase (A-specific) (EAR12M13x), EC 1.3.1.9
   12-methyl-trans-tridec-2-enoyl-ACP + H+ + NADH -> 12-methyl-tridecanoyl-ACP + NAD+  (cytosol)
   Genes: F980_RS14810

94. 14-methyl-trans-pentadec-2-enoyl-ACPNAD+ oxidoreductase (A-specific) (EAR14M15x), EC 1.3.1.9
   14-methyl-trans-pentadec-2-enoyl-ACP + H+ + NADH -> 14-methyl-pentadecanoyl-ACP + NAD+  (cytosol)
   Genes: F980_RS14810

95. enoyl-[acyl-carrier-protein] reductase (NADH) (n-C16:0) (EAR160x), EC 1.3.1.9
   H+ + NADH + trans-Hexadec-2-enoyl-[acyl-carrier protein] -> NAD+ + Palmitoyl-ACP (n-C16:0ACP)  (cytosol)
   Genes: F980_RS14810

96. 4-methyl-trans-pent-2-enoyl-ACPNAD+ oxidoreductase (A-specific) (EAR4M5x), EC 1.3.1.9
   4-methyl-trans-pent-2-enoyl-ACP + H+ + NADH -> 4-methyl-pentanoyl-ACP + NAD+  (cytosol)
   Genes: F980_RS14810

97. 6-methyl-trans-hept-2-enoyl-ACPNAD+ oxidoreductase (A-specific) (EAR6M7x), EC 1.3.1.9
   6-methyl-trans-hept-2-enoyl-ACP + H+ + NADH -> 6-methyl-heptanoyl-ACP + NAD+  (cytosol)
   Genes: F980_RS14810

98. 8-methyl-trans-non-2-enoyl-ACPNAD+ oxidoreductase (A-specific) (EAR8M9x), EC 1.3.1.9
   8-methyl-trans-non-2-enoyl-ACP + H+ + NADH -> 8-methyl-nonanoyl-ACP + NAD+  (cytosol)
   Genes: F980_RS14810

99. 3-hydroxyacyl-CoA dehydratase (3-hydroxyisobutyryl-CoA) (ECOAH12), EC 4.2.1.17
   2-Methylprop-2-enoyl-CoA + H2O -> (S)-3-Hydroxyisobutyryl-CoA  (cytosol)
   Genes: WP_004280123.1 or F980_RS16320 or F980_RS10495 or F980_RS07565 or F980_RS07490 or F980_RS01920

100. 2-Methylprop-2-enoyl-CoA (2-Methylbut-2-enoyl-CoA) (ECOAH9), EC 4.2.1.17
   2-methylcrotonoyl-CoA(4-) + H2O <-> (2S,3S)-3-hydroxy-2-methylbutanoyl-CoA(4-)  (cytosol)
   Genes: (WP_004280123.1 or F980_RS16320 or F980_RS10495 or F980_RS07565 or F980_RS07490 or F980_RS01920) or F980_RS12155

101. 3-hydroxyacyl-CoA dehydrogenase (2-Methylacetoacetyl-CoA) (HACD9), EC 1.1.1.35
   (2S,3S)-3-hydroxy-2-methylbutanoyl-CoA(4-) + NAD+ <-> 2-methylacetoacetyl-CoA(4-) + H+ + NADH  (cytosol)
   Genes: ((F980_RS12155 or F980_RS14120 or F980_RS09115 or F980_RS07590 or F980_RS01920) and F980_RS12155) or WP_004278772.1 or (F980_RS12155 or F980_RS14120 or F980_RS07590 or F980_RS09115 or F980_RS01920)

102. Fatty-Acid- Coenzyme A Ligase (Tetradecanoate) (FACOAL140i), EC 6.2.1.3
   ATP + CoA + tetradecanoate (n-C14:0) -> AMP + Diphosphate + Tetradecanoyl-CoA (n-C14:0CoA)  (cytosol)
   Genes: F980_RS03250 or WP_004732543.1 or WP_004730948.1 or F980_RS13685 or F980_RS04545 or F980_RS02485 or F980_RS07540

103. C160 Fatty Acid Activation (FACOAL160i), EC 6.2.1.3
   ATP + CoA + Hexadecanoate (n-C16:0) -> AMP + Palmitoyl-CoA (n-C16:0CoA) + Diphosphate  (cytosol)
   Genes: F980_RS04545 or WP_004730948.1 or WP_004732543.1 or F980_RS03250 or F980_RS13685 or F980_RS07540 or F980_RS02485

104. Fatty-Acid- Coenzyme A Ligase (Hexadecenoate) (FACOAL161)
   ATP + CoA + Hexadecenoate (n-C16:1) <-> AMP + Hexadecenoyl-CoA (n-C16:1CoA) + Diphosphate  (cytosol)
   Genes: WP_004730948.1 or WP_004732543.1 or F980_RS13685 or F980_RS03250 or F980_RS04545 or F980_RS02485 or F980_RS07540

105. C180 Fatty Acid Activation (FACOAL180i), EC 6.2.1.3
   ATP + CoA + octadecanoate (n-C18:0) -> AMP + Diphosphate + Stearoyl-CoA (n-C18:0CoA)  (cytosol)
   Genes: F980_RS03250 or WP_004732543.1 or WP_004730948.1 or F980_RS13685 or F980_RS04545 or F980_RS02485 or F980_RS07540

106. C181 Fatty Acid Activation (FACOAL181i), EC 6.2.1.3
   ATP + CoA + octadecenoate (n-C18:1) -> AMP + Octadecenoyl-CoA (n-C18:1CoA) + Diphosphate  (cytosol)
   Genes: F980_RS02485 or F980_RS07540 or WP_004732543.1 or WP_004730948.1 or F980_RS13685 or F980_RS03250 or F980_RS04545

107. fatty-acid--CoA ligase (ANTEISO15) (FACOALAI15), EC 6.2.1.3
   ATP + CoA + Fatty acid (Anteiso-C15:0) <-> fa4coa,Anteiso-C15:0 CoA Anteisopentadecanoyl-CoA + AMP + Diphosphate  (cytosol)
   Genes: F980_RS02485 or F980_RS07540 or F980_RS13685 or WP_004732543.1 or WP_004730948.1 or F980_RS03250 or F980_RS04545

108. fatty-acid--CoA ligase (ANTEISO17) (FACOALAI17), EC 6.2.1.3
   ATP + CoA + Fatty acid (Anteiso-C17:0) <-> fa12coa,Anteiso-C17:0 CoA Anteisoheptadecanoyl-CoA + AMP + Diphosphate  (cytosol)
   Genes: F980_RS07540 or F980_RS02485 or F980_RS04545 or WP_004730948.1 or WP_004732543.1 or F980_RS03250 or F980_RS13685

109. fatty-acid--CoA ligase (ISO14) (FACOALI14), EC 6.2.1.3
   ATP + CoA + Fatty acid (Iso-C14:0) <-> AMP + fa1coa,Iso-C14:0 CoA Isotetradecanoyl-CoA + Diphosphate  (cytosol)
   Genes: F980_RS04545 or WP_004732543.1 or WP_004730948.1 or F980_RS03250 or F980_RS13685 or F980_RS07540 or F980_RS02485

110. fatty-acid--CoA ligase (ISO15) (FACOALI15), EC 6.2.1.3
   ATP + CoA + Fatty acid (Iso-C15:0) <-> AMP + fa3coa,Iso-C15:0 CoA Isopentadecanoyl-CoA + Diphosphate  (cytosol)
   Genes: F980_RS07540 or F980_RS02485 or F980_RS04545 or WP_004732543.1 or WP_004730948.1 or F980_RS13685 or F980_RS03250

111. fatty-acid--CoA ligase (ISO16) (FACOALI16), EC 6.2.1.3
   ATP + CoA + Fatty acid (iso-C16:0) <-> AMP + fa6coa,Iso-C16:0 CoA Isohexadecanoyl-CoA + Diphosphate  (cytosol)
   Genes: F980_RS02485 or F980_RS07540 or F980_RS03250 or WP_004732543.1 or WP_004730948.1 or F980_RS13685 or F980_RS04545

112. fatty-acid--CoA ligase (ISO17) (FACOALI17), EC 6.2.1.3
   ATP + CoA + Fatty acid (Iso-C17:0) <-> AMP + fa11coa, Iso-C17:0 CoA Isoheptadecanoyl-CoA + Diphosphate  (cytosol)
   Genes: F980_RS07540 or F980_RS02485 or F980_RS04545 or WP_004732543.1 or WP_004730948.1 or F980_RS03250 or F980_RS13685

113. 3-hydroxyacyl-CoA dehydrogenase (acetoacetyl-CoA) (HACD1), EC 1.1.1.35
   Acetoacetyl-CoA + H+ + NADH <-> (S)-3-hydroxybutanoyl-CoA(4-) + NAD+  (cytosol)
   Genes: ((F980_RS14120 or F980_RS12155 or F980_RS01920 or F980_RS09115 or F980_RS07590) and F980_RS12155) or (F980_RS14120 or F980_RS12155 or F980_RS01920 or F980_RS07590 or F980_RS09115)

114. 3-hydroxyacyl-CoA dehydratase (3-hydroxybutanoyl-CoA) (ECOAH1), EC 4.2.1.17
   (S)-3-hydroxybutanoyl-CoA(4-) <-> crotonoyl-CoA(4-) + H2O  (cytosol)
   Genes: WP_004280123.1 or F980_RS16320 or F980_RS10495 or F980_RS07565 or F980_RS07490 or F980_RS01920

115. 3-hydroxyacyl-CoA dehydrogenase (3-oxohexanoyl-CoA) (HACD2), EC 1.1.1.35
   3-Oxohexanoyl-CoA + H+ + NADH <-> (S)-3-Hydroxyhexanoyl-CoA + NAD+  (cytosol)
   Genes: ((F980_RS01920 or F980_RS07590 or F980_RS09115 or F980_RS14120 or F980_RS12155) and F980_RS12155) or (F980_RS12155 or F980_RS14120 or F980_RS09115 or F980_RS07590 or F980_RS01920)

116. 3-hydroxyacyl-CoA dehydrogenase (3-oxooctanoyl-CoA) (HACD3), EC 1.1.1.35
   3-Oxooctanoyl-CoA + H+ + NADH <-> (S)-3-Hydroxyoctanoyl-CoA + NAD+  (cytosol)
   Genes: ((F980_RS14120 or F980_RS12155 or F980_RS01920 or F980_RS09115 or F980_RS07590) and F980_RS12155) or (F980_RS14120 or F980_RS12155 or F980_RS01920 or F980_RS07590 or F980_RS09115)

117. 3-hydroxyacyl-CoA dehydratase (3-hydroxyoctanoyl-CoA) (ECOAH3), EC 4.2.1.17
   (S)-3-Hydroxyoctanoyl-CoA <-> H2O + trans-Oct-2-enoyl-CoA  (cytosol)
   Genes: F980_RS07565 or F980_RS07490 or F980_RS01920 or F980_RS16320 or WP_004280123.1 or F980_RS10495

118. acyl-CoA dehydrogenase (octanoyl-CoA), reversed (ACOAD3rev), EC 1.3.8.7, 1.3.8.8
   H+ + NADH + trans-Oct-2-enoyl-CoA -> NAD+ + Octanoyl-CoA (n-C8:0CoA)  (cytosol)
   Genes: F980_RS08205 or F980_RS10050 or F980_RS12555

119. 3-hydroxyacyl-CoA dehydrogenase (3-oxodecanoyl-CoA) (HACD4), EC 1.1.1.35
   3-Oxodecanoyl-CoA + H+ + NADH <-> (S)-3-Hydroxydecanoyl-CoA + NAD+  (cytosol)
   Genes: (F980_RS12155 and (F980_RS01920 or F980_RS09115 or F980_RS07590 or F980_RS14120 or F980_RS12155)) or (F980_RS14120 or F980_RS12155 or F980_RS01920 or F980_RS09115 or F980_RS07590)

120. 3-hydroxyacyl-CoA dehydratase (3-hydroxydecanoyl-CoA) (ECOAH4), EC 4.2.1.17
   (S)-3-Hydroxydecanoyl-CoA <-> trans-Dec-2-enoyl-CoA + H2O  (cytosol)
   Genes: F980_RS07565 or F980_RS07490 or F980_RS01920 or F980_RS16320 or WP_004280123.1 or F980_RS10495

121. acyl-CoA dehydrogenase (decanoyl-CoA), reversed (ACOAD4rev), EC 1.3.8.7, 1.3.8.8
   trans-Dec-2-enoyl-CoA + H+ + NADH -> Decanoyl-CoA (n-C10:0CoA) + NAD+  (cytosol)
   Genes: F980_RS10050 or F980_RS08205 or F980_RS12555

122. 3-hydroxyacyl-CoA dehydrogenase (3-oxododecanoyl-CoA) (HACD5), EC 1.1.1.35
   3-Oxododecanoyl-CoA + H+ + NADH <-> (S)-3-Hydroxydodecanoyl-CoA + NAD+  (cytosol)
   Genes: (F980_RS12155 and (F980_RS12155 or F980_RS14120 or F980_RS07590 or F980_RS09115 or F980_RS01920)) or (F980_RS14120 or F980_RS12155 or F980_RS01920 or F980_RS09115 or F980_RS07590)

123. 3-hydroxyacyl-CoA dehydratase (3-hydroxydodecanoyl-CoA) (ECOAH5), EC 4.2.1.17
   (S)-3-Hydroxydodecanoyl-CoA <-> trans-Dodec-2-enoyl-CoA + H2O  (cytosol)
   Genes: F980_RS01920 or F980_RS07565 or F980_RS07490 or F980_RS10495 or F980_RS16320 or WP_004280123.1

124. acyl-CoA dehydrogenase (dodecanoyl-CoA), reversed (ACOAD5rev), EC 1.3.8.7, 1.3.8.8
   trans-Dodec-2-enoyl-CoA + H+ + NADH -> Dodecanoyl-CoA (n-C12:0CoA) + NAD+  (cytosol)
   Genes: F980_RS12555 or F980_RS10050 or F980_RS08205

125. 3-hydroxyacyl-CoA dehydrogenase (3-oxotetradecanoyl-CoA) (HACD6), EC 1.1.1.35
   3-Oxotetradecanoyl-CoA + H+ + NADH <-> (S)-3-Hydroxytetradecanoyl-CoA + NAD+  (cytosol)
   Genes: ((F980_RS12155 or F980_RS14120 or F980_RS07590 or F980_RS09115 or F980_RS01920) and F980_RS12155) or (F980_RS01920 or F980_RS07590 or F980_RS09115 or F980_RS14120 or F980_RS12155)

126. 3-hydroxyacyl-CoA dehydratase (3-hydroxytetradecanoyl-CoA) (ECOAH6), EC 4.2.1.17
   (S)-3-Hydroxytetradecanoyl-CoA <-> H2O + trans-Tetradec-2-enoyl-CoA  (cytosol)
   Genes: F980_RS01920 or F980_RS07490 or F980_RS07565 or F980_RS10495 or F980_RS16320 or WP_004280123.1

127. acyl-CoA dehydrogenase (tetradecanoyl-CoA), reversed (ACOAD6rev), EC 1.3.8.7, 1.3.8.8
   H+ + NADH + trans-Tetradec-2-enoyl-CoA -> NAD+ + Tetradecanoyl-CoA (n-C14:0CoA)  (cytosol)
   Genes: F980_RS12555 or F980_RS08205 or F980_RS10050

128. 3-hydroxyacyl-CoA dehydrogenase (3-oxohexadecanoyl-CoA) (HACD7), EC 1.1.1.35
   3-oxopalmitoyl-CoA(4-) + H+ + NADH <-> (S)-3-Hydroxyhexadecanoyl-CoA + NAD+  (cytosol)
   Genes: ((F980_RS09115 or F980_RS07590 or F980_RS01920 or F980_RS12155 or F980_RS14120) and F980_RS12155) or (F980_RS12155 or F980_RS14120 or F980_RS09115 or F980_RS07590 or F980_RS01920)

129. 3-hydroxyacyl-CoA dehydratase (3-hydroxyhexadecanoyl-CoA) (ECOAH7), EC 4.2.1.17
   (S)-3-Hydroxyhexadecanoyl-CoA <-> H2O + trans-Hexadec-2-enoyl-CoA  (cytosol)
   Genes: F980_RS07490 or F980_RS07565 or F980_RS01920 or WP_004280123.1 or F980_RS16320 or F980_RS10495

130. acyl-CoA dehydrogenase (hexadecanoyl-CoA), irreversible (ACOAD7i), EC 1.3.8.7, 1.3.8.8
   H+ + trans-Hexadec-2-enoyl-CoA + NADH -> NAD+ + Palmitoyl-CoA (n-C16:0CoA)  (cytosol)
   Genes: F980_RS12555 or F980_RS08205 or F980_RS10050

131. 3-hydroxyadipyl-CoA dehydrogenase (NADH) (HADPCOADH3), EC 1.1.1.35
   (3S)-3-Hydroxyadipyl-CoA + NAD+ -> H+ + NADH + 3-Oxoadipyl-CoA  (cytosol)
   Genes: ((F980_RS01920 or F980_RS07590 or F980_RS09115 or F980_RS14120 or F980_RS12155) and F980_RS12155) or (F980_RS01920 or F980_RS07590 or F980_RS09115 or F980_RS14120 or F980_RS12155)

132. Palmitoyl Coenzyme A Hydrolase (RE0578C)
   docosanoylcoa + H2O <-> CoA + Behenic acid + H+  (cytosol)
   Genes: WP_004730710.1 or F980_RS15475 or WP_004733179.1 or F980_RS07335

133. Palmitoyl Coenzyme A Hydrolase (RE0579C), EC 3.1.2.2
   H2O + tetracosanoyl-CoA (n-C24:0CoA) <-> CoA + H+ + lignocerate  (cytosol)
   Genes: F980_RS07335 or WP_004733179.1 or F980_RS15475 or WP_004730710.1

134. RE3237 (RE3237C)
   H2O + nervonyl coenzyme A <-> CoA + H+ + nervonate  (cytosol)
   Genes: F980_RS07335 or WP_004733179.1 or F980_RS15475 or WP_004730710.1

135. RE3238 (RE3238C)
   11-cis-eicosenoyl-CoA + H2O <-> Eicosenoic acid + CoA + H+  (cytosol)
   Genes: F980_RS07335 or F980_RS15475 or WP_004730710.1 or WP_004733179.1

136. RE3239 (RE3239C)
   cis-13-docosenoyl-CoA + H2O <-> CoA + docosenoic acid (C22:1) + H+  (cytosol)
   Genes: F980_RS07335 or WP_004733179.1 or F980_RS15475 or WP_004730710.1